One subsystem of Treponema_bryantii_NK4A124_[TrebryNK4A124_FD] (thh32/MiMiC2), a genome-scale metabolic model of Treponema bryantii NK4A124: 10 reactions and 7 genes.

1. 5,10-methylenetetrahydrofolate:NADP+ oxidoreductase, EC 1.5.1.5
   NADP + 5-10-Methylenetetrahydrofolate <=> NADPH + 5-10-Methenyltetrahydrofolate  (cytosol)
   Genes: scaffold00005_131162_132019

2. 5,10-Methenyltetrahydrofolate 5-hydrolase(decyclizing), EC 3.5.4.9
   H2O + 5-10-Methenyltetrahydrofolate <=> H+ + 10-Formyltetrahydrofolate  (cytosol)
   Genes: scaffold00005_131162_132019

3. 5-methyltetrahydrofolate:NADP+ oxidoreductase, EC 1.5.1.20, 1.1.1.171
   H+ + NADPH + 5-10-Methylenetetrahydrofolate => NADP + 5-Methyltetrahydrofolate  (cytosol)
   Genes: scaffold00010_132674_131808 or scaffold00012_91614_92441

4. 5-Methyltetrahydrofolate:L-homocysteine S-methyltransferase, EC 2.1.1.13
   Homocysteine + 5-Methyltetrahydrofolate => L-Methionine + Tetrahydrofolate  (cytosol)
   Genes: scaffold00004_400_2943

5. Formate:tetrahydrofolate ligase (ADP-forming), EC 6.3.4.3
   ATP + Formate + Tetrahydrofolate => ADP + Phosphate + 10-Formyltetrahydrofolate  (cytosol)
   Genes: scaffold00004_28939_30534

6. 5,10-Methylenetetrahydrofolate:glycine hydroxymethyltransferase, EC 2.1.2.1
   H2O + Glycine + 5-10-Methylenetetrahydrofolate <=> L-Serine + Tetrahydrofolate  (cytosol)
   Genes: scaffold00001_295480_296847

7. 5,10-methylenetetrahydromethanopterin:glycine hydroxymethyltransferase, EC 2.1.2.1
   L-Serine + H4MPT => H2O + Glycine + 5,10-Methylenetetrahydromethanopterin  (cytosol)
   Genes: scaffold00001_295480_296847

8. 5-Formyltetrahydrofolate cyclo-ligase (ADP-forming), EC 6.3.3.2
   ATP + 5-Formyltetrahydrofolate => ADP + Phosphate + 5-10-Methenyltetrahydrofolate  (cytosol)

9. 5-methyltetrahydrofolate:NAD+ oxidoreductase, EC 1.5.1.20, 1.1.1.171
   H+ + NADH + 5-10-Methylenetetrahydrofolate => NAD + 5-Methyltetrahydrofolate  (cytosol)
   Genes: scaffold00010_132674_131808 or scaffold00012_91614_92441

10. 5-methyltetrahydropteroyltri-L-glutamate:L-selenohomocysteine Se-methyltransferase, EC 2.1.1.14
   5-Methyltetrahydropteroyltri-L-glutamate + Selenohomocysteine <=> Tetrahydropteroyltri-L-glutamate + Selenomethionine  (cytosol)
   Genes: scaffold00004_400_2943 or scaffold00012_89554_91122

Subsystem: folate transformations II